Cardiolipin Biosynthesis CL(18:4(6Z,9Z,12Z,15Z)/18:0/16:0/22:5(4Z,7Z,10Z,13Z,16Z)) (SMP0660044)

Organism: Rattus norvegicus
Category: Metabolite Pathway / Metabolic
Propagated by homology from SMP0219460

Description:
Cardiolipin (CL) is an important component of the inner mitochondrial membrane where it constitutes about 20% of the total lipid composition. It is essential for the optimal function of numerous enzymes that are involved in mitochondrial energy metabolism (Wikipedia). Cardiolipin biosynthesis occurs mainly in the mitochondria, but there also exists an alternative synthesis route for CDP-diacylglycerol that takes place in the endoplasmic reticulum. This second route may supplement this pathway. All membrane-localized enzymes are coloured dark green in the image. First, dihydroxyacetone phosphate (or glycerone phosphate) from glycolysis is used by the cytosolic enzyme glycerol-3-phosphate dehydrogenase [NAD(+)] to synthesize sn-glycerol 3-phosphate. Second, the mitochondrial outer membrane enzyme glycerol-3-phosphate acyltransferase esterifies an acyl-group to the sn-1 position of sn-glycerol 3-phosphate to form 1-acyl-sn-glycerol 3-phosphate (lysophosphatidic acid or LPA). Third, the enzyme 1-acyl-sn-glycerol-3-phosphate acyltransferase converts LPA into phosphatidic acid (PA or 1,2-diacyl-sn-glycerol 3-phosphate) by esterifying an acyl-group to the sn-2 position of the glycerol backbone. PA is then transferred to the inner mitochondrial membrane to continue cardiolipin synthesis. Fourth, magnesium-dependent phosphatidate cytidylyltransferase catalyzes the conversion of PA into CDP-diacylglycerol. Fifth, CDP-diacylglycerol--glycerol-3-phosphate 3-phosphatidyltransferase synthesizes phosphatidylglycerophosphate (PGP). Sixth, phosphatidylglycerophosphatase and protein-tyrosine phosphatase dephosphorylates PGP to form phosphatidylglycerol (PG). Last, cardiolipin synthase catalyzes the synthesis of cardiolipin by transferring a phosphatidyl group from a second CDP-diacylglycerol to PG. It requires a divalent metal cation cofactor.

References:
PMID 15057822, PMID 22673903, PMID 15489334, PMID 15632090